Pathway: Lysine biosynthesis - Mesorhizobium sp. ANAO-SY3R2
KEGG pathway mess00300
Organism: Mesorhizobium sp. ANAO-SY3R2 (Prokaryotes > Bacteria > Alphaproteobacteria > Mesorhizobium)
Derived from the reference map by orthology, which does not show that the pathway is active here.
Class: Metabolism > Amino acid metabolism

Lysine biosynthesis, succinyl-DAP pathway, aspartate => lysine (module M00016, complete in this genome)
1) L-Aspartate => 4-Phospho-L-aspartate. ATP + L-Aspartate <=> ADP + 4-Phospho-L-aspartate (R00480, EC 2.7.2.4). Catalysed by aspartate kinase: ABSY17_06890.
2) 4-Phospho-L-aspartate => L-Aspartate 4-semialdehyde. L-Aspartate 4-semialdehyde + Orthophosphate + NADP+ <=> 4-Phospho-L-aspartate + NADPH + H+ (R02291, EC 1.2.1.11). Catalysed by aspartate-semialdehyde dehydrogenase: ABSY17_24165.
3) L-Aspartate 4-semialdehyde => (2S,4S)-4-Hydroxy-2,3,4,5-tetrahydrodipicolinate. L-Aspartate 4-semialdehyde + Pyruvate <=> (2S,4S)-4-Hydroxy-2,3,4,5-tetrahydrodipicolinate + H2O (R10147, EC 4.3.3.7). Catalysed by 4-hydroxy-tetrahydrodipicolinate synthase: ABSY17_02260, ABSY17_02995, ABSY17_04220, ABSY17_04650, dapA (ABSY17_17885).
4) (2S,4S)-4-Hydroxy-2,3,4,5-tetrahydrodipicolinate => 2,3,4,5-Tetrahydrodipicolinate. 2,3,4,5-Tetrahydrodipicolinate + NAD+ + H2O <=> (2S,4S)-4-Hydroxy-2,3,4,5-tetrahydrodipicolinate + NADH + H+ (R04198, EC 1.17.1.8). Catalysed by 4-hydroxy-tetrahydrodipicolinate reductase: dapB (ABSY17_14365), dapB (ABSY17_23535). Alternatively: 2,3,4,5-Tetrahydrodipicolinate + NADP+ + H2O <=> (2S,4S)-4-Hydroxy-2,3,4,5-tetrahydrodipicolinate + NADPH + H+ (R04199, EC 1.17.1.8). Catalysed by 4-hydroxy-tetrahydrodipicolinate reductase: dapB.
5) 2,3,4,5-Tetrahydrodipicolinate => N-Succinyl-2-L-amino-6-oxoheptanedioate. Succinyl-CoA + 2,3,4,5-Tetrahydrodipicolinate + H2O <=> CoA + N-Succinyl-2-L-amino-6-oxoheptanedioate (R04365, EC 2.3.1.117). Catalysed by 2,3,4,5-tetrahydropyridine-2,6-dicarboxylate N-succinyltransferase: dapD (ABSY17_20815).
6) N-Succinyl-2-L-amino-6-oxoheptanedioate <=> N-Succinyl-LL-2,6-diaminoheptanedioate. N-Succinyl-LL-2,6-diaminoheptanedioate + 2-Oxoglutarate <=> N-Succinyl-2-L-amino-6-oxoheptanedioate + L-Glutamate (R04475, EC 2.6.1.17). Catalysed by acetylornithine/N-succinyldiaminopimelate aminotransferase: ABSY17_20090.
7) N-Succinyl-LL-2,6-diaminoheptanedioate => LL-2,6-Diaminoheptanedioate. N-Succinyl-LL-2,6-diaminoheptanedioate + H2O <=> Succinate + LL-2,6-Diaminoheptanedioate (R02734, EC 3.5.1.18). Catalysed by succinyl-diaminopimelate desuccinylase: ABSY17_11610, dapE (ABSY17_20830).
8) LL-2,6-Diaminoheptanedioate <=> meso-2,6-Diaminoheptanedioate (R02735, EC 5.1.1.7). Catalysed by diaminopimelate epimerase: dapF (ABSY17_13915), dapF (ABSY17_24810).
9) meso-2,6-Diaminoheptanedioate => L-Lysine. meso-2,6-Diaminoheptanedioate <=> L-Lysine + CO2 (R00451, EC 4.1.1.20). Catalysed by diaminopimelate decarboxylase: lysA (ABSY17_06670), lysA (ABSY17_13910).

Further reactions
* 2-Oxoadipate <=> L-2-Aminoadipate. L-2-Aminoadipate + 2-Oxoglutarate <=> 2-Oxoadipate + L-Glutamate (R01939, EC 2.6.1.39). Catalysed by 2-aminoadipate transaminase: ABSY17_19055.
* meso-2,6-Diaminoheptanedioate => UDP-N-acetylmuramoyl-L-alanyl-gamma-D-glutamyl-meso-2,6-diaminopimelate. ATP + UDP-N-acetylmuramoyl-L-alanyl-D-glutamate + meso-2,6-Diaminoheptanedioate <=> ADP + Orthophosphate + UDP-N-acetylmuramoyl-L-alanyl-gamma-D-glutamyl-meso-2,6-diaminopimelate (R02788, EC 6.3.2.13). Catalysed by UDP-N-acetylmuramoyl-L-alanyl-D-glutamate--2,6-diaminopimelate ligase: ABSY17_10190.
* UDP-N-acetylmuramoyl-L-alanyl-gamma-D-glutamyl-meso-2,6-diaminopimelate => UDP-N-acetylmuramoyl-L-alanyl-D-glutamyl-6-carboxy-L-lysyl-D-alanyl-D-alanine. ATP + UDP-N-acetylmuramoyl-L-alanyl-gamma-D-glutamyl-meso-2,6-diaminopimelate + D-Alanyl-D-alanine <=> ADP + Orthophosphate + UDP-N-acetylmuramoyl-L-alanyl-D-glutamyl-6-carboxy-L-lysyl-D-alanyl-D-alanine (R04617, EC 6.3.2.10). Catalysed by UDP-N-acetylmuramoyl-tripeptide--D-alanyl-D-alanine ligase: ABSY17_10195.
* L-Homoserine <=> L-Aspartate 4-semialdehyde. L-Homoserine + NAD+ <=> L-Aspartate 4-semialdehyde + NADH + H+ (R01773, EC 1.1.1.3). Catalysed by homoserine dehydrogenase: ABSY17_14635.
* L-Homoserine <=> L-Aspartate 4-semialdehyde. L-Homoserine + NADP+ <=> L-Aspartate 4-semialdehyde + NADPH + H+ (R01775, EC 1.1.1.3). Catalysed by homoserine dehydrogenase: ABSY17_14635.

Modules complete in this genome
* Lysine biosynthesis, succinyl-DAP pathway, aspartate => lysine (M00016)
